AGORA2 Staphylococcus epidermidis 14 1 R1 SE: Glycolysis/gluconeogenesis
Organism: Staphylococcus epidermidis 14 1 R1 SE
31 reactions and 59 genes.

1. alcohol dehydrogenase (ethanol) (ALCD2x), EC 1.1.1.1, 1.1.1.71
   Ethanol + NAD+ <=> Acetaldehyde + H+ + NADH  (cytosol)
   Genes: (WP_002458223.1 or HMPREF9956_RS11300 or WP_002474903.1 or WP_001829310.1 or HMPREF9956_RS06495) or (WP_002474903.1 or HMPREF9956_RS11300 or HMPREF9956_RS06495 or WP_001829310.1 or WP_002458223.1)
   Rhea 25293; KEGG R00754; MetaNetX MNXR95725

2. Aldehyde Dehydrogenase (Acetaldehyde, NAD) (ALDD2x), EC 1.2.1.3, 1.2.1.5
   Acetaldehyde + H2O + NAD+ => Acetate + 2 H+ + NADH  (cytosol)
   Genes: HMPREF9956_RS05475 or WP_002475465.1 or HMPREF9956_RS06515 or WP_002447113.1 or WP_002475608.1 or WP_002475118.1
   Rhea 25297; KEGG R00710; MetaNetX MNXR95749

3. Acetyl Coenzyme A Synthetase (ACS), EC 6.2.1.1
   Acetate + ATP + CoA => Acetyl-CoA + AMP + Diphosphate  (cytosol)
   Rhea 23179; KEGG R00235; MetaNetX MNXR95413

4. pyruvate dehydrogenase (dihydrolipoamide) reversible (PDHbr), EC 2.3.1.12
   S-Acetyldihydrolipoamide + CoA <=> Acetyl-CoA + dihydrolipoamide  (cytosol)
   Genes: HMPREF9956_RS06980 or HMPREF9956_RS04915
   MetaNetX MNXR55828

5. pyruvate dehydrogenase (dihydrolipoamide dehydrogenase) (PDHc), EC 1.8.1.4
   dihydrolipoamide + NAD+ => H+ + lipoamide + NADH  (cytosol)
   Genes: HMPREF9956_RS03210 or WP_033862450.1 or HMPREF9956_RS06985 or HMPREF9956_RS04930 or HMPREF9956_RS06120
   MetaNetX MNXR55548

6. Thiamin diphosphate carboxylase (THMPPC)
   Acetaldehyde + Thiamine diphosphate <=> Hydroxy ethyl Thiamin diphosphate  (cytosol)
   Genes: (HMPREF9956_RS07360 or WP_002475709.1) or (HMPREF9956_RS07360 or WP_002475709.1)
   MetaNetX MNXR73687

7. aldehyde dehydrogenase D glyceraldehyde NAD (ALDD8x)
   D-Glyceraldehyde + H2O + NAD+ => D-glycerate + 2 H+ + NADH  (cytosol)
   Genes: WP_002475465.1 or HMPREF9956_RS06515 or HMPREF9956_RS05475 or WP_002475118.1 or WP_002447113.1 or WP_002475608.1

8. Enolase (ENO), EC 4.2.1.11
   D-Glycerate 2-phosphate <=> H2O + Phosphoenolpyruvate  (cytosol)
   Genes: 1000590.6.2325_3.peg
   Rhea 10167; KEGG R00658; MetaNetX MNXR97932

9. Pyruvate Kinase (PYK), EC 2.7.1.40
   ADP + H+ + Phosphoenolpyruvate => ATP + Pyruvate  (cytosol)
   Genes: 1000590.6.2211_36.peg or 1000590.6.2212_36.peg
   Rhea 18160; KEGG R00200; MetaNetX MNXR103371

10. L-Lactate Dehydrogenase (LDH_L), EC 1.1.1.27
   L-lactate + NAD+ <=> H+ + NADH + Pyruvate  (cytosol)
   Genes: (WP_002475666.1 or HMPREF9956_RS06705) or (HMPREF9956_RS06705 or WP_002475666.1)
   Rhea 23447; KEGG R00703; MetaNetX MNXR101040

11. Pyruvate,phosphate dikinase. (PPDK), EC 2.7.9.1
   ATP + phosphate + Pyruvate => AMP + H+ + Phosphoenolpyruvate + Diphosphate  (cytosol)
   Genes: HMPREF9956_RS06765 or WP_002475658.1
   MetaNetX MNXR4389

12. fructose-1-phosphate kinase (FRUK), EC 2.7.1.56
   ATP + D-Fructose 1-phosphate => ADP + D-Fructose 1,6-bisphosphate + H+  (cytosol)
   Genes: (HMPREF9956_RS12310 or WP_002476306.1) and (WP_002447344.1 or HMPREF9956_RS00245)
   MetaNetX MNXR2301

13. Fructose-Bisphosphate Aldolase (FBA), EC 4.1.2.13
   D-Fructose 1,6-bisphosphate <=> Dihydroxyacetone phosphate + Glyceraldehyde 3-phosphate  (cytosol)
   Genes: 1000590.6.1096_5.peg or 1000590.6.1345_4.peg
   Rhea 14732; KEGG R01068; MetaNetX MNXR99459

14. Triose-Phosphate Isomerase (TPI), EC 5.3.1.1
   Dihydroxyacetone phosphate <=> Glyceraldehyde 3-phosphate  (cytosol)
   Genes: 1000590.6.2323_45.peg
   KEGG R01015; MetaNetX MNXR104918

15. Glyceraldehyde-3-Phosphate Dehydrogenase (GAPD), EC 1.2.1.12, 1.2.1.59
   Glyceraldehyde 3-phosphate + NAD+ + phosphate <=> 3-Phospho-D-glyceroyl phosphate + H+ + NADH  (cytosol)
   Rhea 10303; KEGG R01061; MetaNetX MNXR100040

16. Acylphosphatase (ACYP), EC 3.6.1.7
   3-Phospho-D-glyceroyl phosphate + H2O => 3-Phospho-D-glycerate + H+ + phosphate  (cytosol)
   Genes: HMPREF9956_RS10780
   KEGG R01515; MetaNetX MNXR95410

17. Phosphoglycerate Kinase (PGK), EC 2.7.2.3
   3-Phospho-D-glycerate + ATP <=> 3-Phospho-D-glyceroyl phosphate + ADP  (cytosol)
   Genes: 1000590.6.2322_30.peg
   Rhea 14804; KEGG R01512; MetaNetX MNXR102538

18. Diphosphoglyceromutase (DPGM), EC 5.4.2.4
   3-Phospho-D-glyceroyl phosphate <=> 2,3-bisphosphonato-D-glycerate(5-) + H+  (cytosol)
   Genes: HMPREF9956_RS12445
   MetaNetX MNXR97765

19. D-Glyceraldehyde-3-phosphate:NADP+ oxidoreductase(phosphorylating) (GAPD_NADP), EC 1.2.1.13, 1.2.1.59
   Glyceraldehyde 3-phosphate + NADP+ + phosphate <=> 3-Phospho-D-glyceroyl phosphate + H+ + NADPH  (cytosol)
   Genes: 1000590.6.1303_12.peg or 1000590.6.814_15.peg
   MetaNetX MNXR50925

20. Phosphoglycerate Mutase (PGM), EC 5.4.2.1, 5.4.2.11, 5.4.2.12
   D-Glycerate 2-phosphate <=> 3-Phospho-D-glycerate  (cytosol)
   Genes: 1000590.6.1647_33.peg or 1000590.6.2324_34.peg
   Rhea 15904; KEGG R01518; MetaNetX MNXR102547

21. Fructose-Bisphosphatase (FBP), EC 3.1.3.11
   D-Fructose 1,6-bisphosphate + H2O => D-Fructose 6-phosphate + phosphate  (cytosol)
   Genes: 1000590.6.426_9.peg
   MetaNetX MNXR99465

22. beta-D-Glucose 6-phosphate ketol-isomerase (G6PI3), EC 5.3.1.9
   beta-D-glucose 6-phosphate <=> D-Fructose 6-phosphate  (cytosol)
   Genes: WP_002446052.1 or HMPREF9956_RS01520
   MetaNetX MNXR82946

23. Phosphofructokinase (PFK), EC 2.7.1.11
   ATP + D-Fructose 6-phosphate => ADP + D-Fructose 1,6-bisphosphate + H+  (cytosol)
   Genes: 1000590.6.2213_22.peg
   MetaNetX MNXR102507

24. Glucose-6-Phosphate Isomerase (PGI), EC 5.3.1.9
   D-Glucose 6-phosphate <=> D-Fructose 6-phosphate  (cytosol)
   Genes: 1000590.6.321_27.peg
   MetaNetX MNXR102535

25. aldose 1-epimerase (glucose), reversible (GALM1r), EC 5.1.3.3
   beta D-glucose <=> D-glucose  (cytosol)
   Genes: WP_002475768.1 or HMPREF9956_RS07805
   MetaNetX MNXR93728

26. Hexokinase (D-Glucose:ATP) (HEX1), EC 2.7.1.1, 2.7.1.2
   ATP + D-glucose => ADP + D-Glucose 6-phosphate + H+  (cytosol)
   Genes: WP_002446536.1 or HMPREF9956_RS01820
   Rhea 17828; KEGG R00299; MetaNetX MNXR100612

27. alpha-D-Glucose 6-phosphate ketol-isomerase (G6PI), EC 5.3.1.9
   D-Glucose 6-phosphate <=> beta-D-glucose 6-phosphate  (cytosol)
   Genes: HMPREF9956_RS01520 or WP_002446052.1
   MetaNetX MNXR69084

28. Phosphoglucomutase (PGMT), EC 5.4.2.2, 5.4.2.5, 5.4.2.8
   D-Glucose 1-phosphate <=> D-Glucose 6-phosphate  (cytosol)
   Genes: WP_002476331.1
   KEGG R08639; MetaNetX MNXR102548

29. ATPD-glucose 6-phosphotransferase (HEXb), EC 2.7.1.1
   ATP + beta D-glucose => ADP + beta-D-glucose 6-phosphate + H+  (cytosol)
   Genes: HMPREF9956_RS01820 or WP_002446536.1
   MetaNetX MNXR5673

30. 3-Phospho-D-erythronate hydro-lyase (PEHL)
   3-Phospho-D-erythronate <=> H2O + Phosphoenol-4-deoxy-3-tetrulosonate  (cytosol)
   Genes: HMPREF9956_RS11945 or WP_002476257.1

31. Phosphofructokinase (PFK_2), EC 2.7.1.11
   ATP + D-Tagatose 6-phosphate => ADP + H+ + D-Tagatose 1,6-biphosphate  (cytosol)
   Genes: ((HMPREF9956_RS00245 or WP_002447344.1) and (WP_002476306.1 or HMPREF9956_RS12310)) or (WP_002446661.1 or HMPREF9956_RS11015) or (WP_002456016.1 or HMPREF9956_RS05925 or HMPREF9956_RS05920) or WP_002458672.1
   MetaNetX MNXR4173

Genes: HMPREF9956_RS10780, WP_002458223.1, HMPREF9956_RS11300, WP_002474903.1, WP_001829310.1, HMPREF9956_RS06495, HMPREF9956_RS05475, WP_002475465.1, HMPREF9956_RS06515, WP_002447113.1, WP_002475608.1, WP_002475118.1, HMPREF9956_RS12445, 1000590.6.2325_3.peg, 1000590.6.1096_5.peg, 1000590.6.1345_4.peg, 1000590.6.426_9.peg, HMPREF9956_RS12310, WP_002476306.1, WP_002447344.1, HMPREF9956_RS00245, HMPREF9956_RS01520, WP_002446052.1, WP_002475768.1, HMPREF9956_RS07805, 1000590.6.1303_12.peg, 1000590.6.814_15.peg, WP_002446536.1, HMPREF9956_RS01820, WP_002475666.1, HMPREF9956_RS06705, HMPREF9956_RS06980, HMPREF9956_RS04915, HMPREF9956_RS03210, WP_033862450.1, HMPREF9956_RS06985, HMPREF9956_RS04930, HMPREF9956_RS06120, HMPREF9956_RS11945, WP_002476257.1, 1000590.6.2213_22.peg, WP_002446661.1, HMPREF9956_RS11015, WP_002456016.1, HMPREF9956_RS05925, HMPREF9956_RS05920, WP_002458672.1, 1000590.6.321_27.peg, 1000590.6.2322_30.peg, 1000590.6.1647_33.peg, 1000590.6.2324_34.peg, WP_002476331.1, HMPREF9956_RS06765, WP_002475658.1, 1000590.6.2211_36.peg, 1000590.6.2212_36.peg, HMPREF9956_RS07360, WP_002475709.1, 1000590.6.2323_45.peg